A KEGG organism pathway
Organism: Bacillus altitudinis (Prokaryotes > Bacteria > Bacilli > Bacillus)
Projected from a reference pathway through KEGG orthologs, so not all of it need apply to this organism.

## Reaction sequence 1
1. beta-D-Glucose 6-phosphate => D-Glucono-1,5-lactone 6-phosphate. beta-D-Glucose 6-phosphate + NADP+ <=> D-Glucono-1,5-lactone 6-phosphate + NADPH + H+ (R02736, EC 1.1.1.363, 1.1.1.49). Catalysed by glucose-6-phosphate 1-dehydrogenase: CFN77_11350. Alternatively: beta-D-Glucose 6-phosphate + NAD+ <=> D-Glucono-1,5-lactone 6-phosphate + NADH + H+ (R10907, EC 1.1.1.363, 1.1.1.388). Catalysed by glucose-6-phosphate 1-dehydrogenase: CFN77_11350; NAD+ dependent glucose-6-phosphate dehydrogenase: CFN77_14320.
2. D-Glucono-1,5-lactone 6-phosphate => 6-Phospho-D-gluconate. D-Glucono-1,5-lactone 6-phosphate + H2O <=> 6-Phospho-D-gluconate (R02035, EC 3.1.1.31). Catalysed by 6-phosphogluconolactonase: CFN77_13185.
3. 6-Phospho-D-gluconate => D-Ribulose 5-phosphate. 6-Phospho-D-gluconate + NADP+ <=> D-Ribulose 5-phosphate + CO2 + NADPH + H+ (R01528, EC 1.1.1.44). Catalysed by 6-phosphogluconate dehydrogenase: gndA (CFN77_11390). Alternatively: 6-Phospho-D-gluconate + NAD+ <=> D-Ribulose 5-phosphate + CO2 + NADH + H+ (R10221, EC 1.1.1.343). Catalysed by 6-phosphogluconate dehydrogenase: gndA.
4. D-Ribulose 5-phosphate <=> D-Xylulose 5-phosphate (R01529, EC 5.1.3.1). Catalysed by ribulose-phosphate 3-epimerase: CFN77_08075.
5. From the product of step 3: D-Ribulose 5-phosphate <=> D-Ribose 5-phosphate. D-Ribose 5-phosphate <=> D-Ribulose 5-phosphate (R01056, EC 5.3.1.6). Catalysed by ribose 5-phosphate isomerase B: rpiB (CFN77_17680).
6. D-Ribose 5-phosphate + D-Xylulose 5-phosphate <=> Sedoheptulose 7-phosphate + D-Glyceraldehyde 3-phosphate. Sedoheptulose 7-phosphate + D-Glyceraldehyde 3-phosphate <=> D-Ribose 5-phosphate + D-Xylulose 5-phosphate (R01641, EC 2.2.1.1). Catalysed by transketolase: tkt (CFN77_09255).
7. Sedoheptulose 7-phosphate + D-Glyceraldehyde 3-phosphate <=> D-Erythrose 4-phosphate + D-Fructose 6-phosphate (R08575, EC 2.2.1.2). Catalysed by transaldolase: CFN77_17765.
8. D-Erythrose 4-phosphate + D-Xylulose 5-phosphate <=> D-Fructose 6-phosphate + D-Glyceraldehyde 3-phosphate. D-Fructose 6-phosphate + D-Glyceraldehyde 3-phosphate <=> D-Erythrose 4-phosphate + D-Xylulose 5-phosphate (R01067, EC 2.2.1.1). Catalysed by transketolase: tkt.
9. D-Fructose 6-phosphate <=> alpha-D-Glucose 6-phosphate. alpha-D-Glucose 6-phosphate <=> D-Fructose 6-phosphate (R13199, EC 5.3.1.9). Catalysed by glucose-6-phosphate isomerase: CFN77_15120.
10. alpha-D-Glucose 6-phosphate <=> beta-D-Glucose 6-phosphate (R02739, EC 5.3.1.9). Catalysed by glucose-6-phosphate isomerase: CFN77_15120.

## Reaction sequence 2
1. alpha-D-Glucose => alpha-D-Glucose 6-phosphate. ATP + alpha-D-Glucose <=> ADP + alpha-D-Glucose 6-phosphate (R01786, EC 2.7.1.2). Catalysed by glucokinase: CFN77_11850.
2. alpha-D-Glucose 6-phosphate <=> D-Fructose 6-phosphate. Reaction R13199 (CFN77_15120), as in step 9 of reaction sequence 1.
3. D-Fructose 6-phosphate => D-Fructose 1,6-bisphosphate. ATP + D-Fructose 6-phosphate <=> ADP + D-Fructose 1,6-bisphosphate (R00756, EC 2.7.1.11). Catalysed by 6-phosphofructokinase 1: CFN77_13770.
4. D-Fructose 1,6-bisphosphate <=> Glycerone phosphate + D-Glyceraldehyde 3-phosphate (R01068, EC 4.1.2.13). Catalysed by fructose-bisphosphate aldolase, class II: CFN77_17770.
5. Glycerone phosphate <=> D-Glyceraldehyde 3-phosphate. D-Glyceraldehyde 3-phosphate <=> Glycerone phosphate (R01015, EC 5.3.1.1). Catalysed by triosephosphate isomerase (TIM): CFN77_16340.
6. D-Glyceraldehyde 3-phosphate <=> 3-Phospho-D-glyceroyl phosphate. D-Glyceraldehyde 3-phosphate + Orthophosphate + NAD+ <=> 3-Phospho-D-glyceroyl phosphate + NADH + H+ (R01061, EC 1.2.1.12, 1.2.1.59). Catalysed by glyceraldehyde 3-phosphate dehydrogenase (phosphorylating): gap (CFN77_16350); glyceraldehyde-3-phosphate dehydrogenase (NAD(P)+) (phosphorylating): CFN77_13700. Alternatively: D-Glyceraldehyde 3-phosphate + Orthophosphate + NADP+ <=> 3-Phospho-D-glyceroyl phosphate + NADPH + H+ (R01063, EC 1.2.1.59). Catalysed by glyceraldehyde-3-phosphate dehydrogenase (NAD(P)+) (phosphorylating): CFN77_13700.
7. 3-Phospho-D-glyceroyl phosphate <=> 3-Phospho-D-glycerate. ATP + 3-Phospho-D-glycerate <=> ADP + 3-Phospho-D-glyceroyl phosphate (R01512, EC 2.7.2.3). Catalysed by phosphoglycerate kinase: pgk (CFN77_16345).
8. 3-Phospho-D-glycerate <=> 2-Phospho-D-glycerate. 2-Phospho-D-glycerate <=> 3-Phospho-D-glycerate (R01518, EC 5.4.2.11, 5.4.2.12). Catalysed by 2,3-bisphosphoglycerate-dependent phosphoglycerate mutase: CFN77_04450; 2,3-bisphosphoglycerate-independent phosphoglycerate mutase: CFN77_16335.
9. 2-Phospho-D-glycerate <=> Phosphoenolpyruvate. 2-Phospho-D-glycerate <=> Phosphoenolpyruvate + H2O (R00658, EC 4.2.1.11). Catalysed by enolase 1/2/3: eno (CFN77_16330).
10. Phosphoenolpyruvate => Pyruvate. ATP + Pyruvate <=> ADP + Phosphoenolpyruvate (R00200, EC 2.7.1.40). Catalysed by pyruvate kinase: pyk (CFN77_13765).

## Reaction sequence 3
1. Acetyl-CoA + Oxaloacetate <=> Citrate. Citrate + CoA <=> Acetyl-CoA + H2O + Oxaloacetate (R00351, EC 2.3.3.1, 2.3.3.5). Catalysed by citrate synthase: mmgD (CFN77_09970); 2-methylcitrate synthase: citZ (CFN77_13745).
2. Citrate => Isocitrate. Citrate <=> cis-Aconitate + H2O (R01325, EC 4.2.1.3). Catalysed by aconitate hydratase A / 2-methylisocitrate dehydratase: acnA (CFN77_09305). Then: Isocitrate <=> cis-Aconitate + H2O (R01900, EC 4.2.1.3). Catalysed by aconitate hydratase A / 2-methylisocitrate dehydratase: acnA. Alternatively: Citrate <=> Isocitrate (R01324, EC 4.2.1.3). Catalysed by aconitate hydratase A / 2-methylisocitrate dehydratase: acnA.
3. Isocitrate => 2-Oxoglutarate. Isocitrate + NADP+ <=> Oxalosuccinate + NADPH + H+ (R01899, EC 1.1.1.42). Catalysed by isocitrate dehydrogenase: CFN77_13740. Then: Oxalosuccinate <=> 2-Oxoglutarate + CO2 (R00268, EC 1.1.1.42). Catalysed by isocitrate dehydrogenase: CFN77_13740. Alternatively: Isocitrate + NADP+ <=> 2-Oxoglutarate + CO2 + NADPH + H+ (R00267, EC 1.1.1.42). Catalysed by isocitrate dehydrogenase: CFN77_13740.
4. 2-Oxoglutarate + Enzyme N6-(lipoyl)lysine => [Dihydrolipoyllysine-residue succinyltransferase] S-succinyldihydrolipoyllysine. 2-Oxoglutarate + Thiamin diphosphate <=> 3-Carboxy-1-hydroxypropyl-ThPP + CO2 (R00621, EC 1.2.4.2). Catalysed by 2-oxoglutarate dehydrogenase E1 component: sucA (CFN77_10050). Then: 3-Carboxy-1-hydroxypropyl-ThPP + Enzyme N6-(lipoyl)lysine <=> [Dihydrolipoyllysine-residue succinyltransferase] S-succinyldihydrolipoyllysine + Thiamin diphosphate (R03316, EC 1.2.4.2). Catalysed by 2-oxoglutarate dehydrogenase E1 component: sucA. Alternatively: 2-Oxoglutarate + Enzyme N6-(lipoyl)lysine <=> [Dihydrolipoyllysine-residue succinyltransferase] S-succinyldihydrolipoyllysine + CO2 (R01700, EC 1.2.4.2). Catalysed by 2-oxoglutarate dehydrogenase E1 component: sucA.
5. [Dihydrolipoyllysine-residue succinyltransferase] S-succinyldihydrolipoyllysine => Succinyl-CoA + Enzyme N6-(dihydrolipoyl)lysine. Succinyl-CoA + Enzyme N6-(dihydrolipoyl)lysine <=> CoA + [Dihydrolipoyllysine-residue succinyltransferase] S-succinyldihydrolipoyllysine (R02570, EC 2.3.1.61). Catalysed by 2-oxoglutarate dehydrogenase E2 component (dihydrolipoamide succinyltransferase): odhB (CFN77_10045).
6. Enzyme N6-(dihydrolipoyl)lysine => Enzyme N6-(lipoyl)lysine. Enzyme N6-(dihydrolipoyl)lysine + NAD+ <=> Enzyme N6-(lipoyl)lysine + NADH + H+ (R07618, EC 1.8.1.4). Catalysed by dihydrolipoyl dehydrogenase: lpdA (CFN77_02680), lpdA (CFN77_06565), lpdA (CFN77_07440), lpdA (CFN77_11490).
7. Succinyl-CoA <=> Succinate. ATP + Succinate + CoA <=> ADP + Orthophosphate + Succinyl-CoA (R00405, EC 6.2.1.5). Catalysed by succinyl-CoA synthetase alpha subunit: sucD (CFN77_08225); succinyl-CoA synthetase beta subunit: CFN77_08220.
8. Succinate <=> Fumarate. Quinone + Succinate <=> Hydroquinone + Fumarate (R02164, EC 1.3.5.1). Catalysed by succinate dehydrogenase flavoprotein subunit: sdhA (CFN77_13460); succinate dehydrogenase iron-sulfur subunit: sdhB (CFN77_13455); succinate dehydrogenase cytochrome b subunit: CFN77_13465.
9. Fumarate <=> (S)-Malate. (S)-Malate <=> Fumarate + H2O (R01082, EC 4.2.1.2). Catalysed by fumarate hydratase, class II: fumC (CFN77_15870).
10. (S)-Malate <=> Oxaloacetate. (S)-Malate + NAD+ <=> Oxaloacetate + NADH + H+ (R00342, EC 1.1.1.37). Catalysed by malate dehydrogenase: mdh (CFN77_13735).

## Reaction sequence 4 (genes listed for only part of it)
1. Oxaloacetate + Propanoyl-CoA <=> 2-Methylcitrate. 2-Methylcitrate + CoA <=> Propanoyl-CoA + Oxaloacetate + H2O (R00931, EC 2.3.3.5). Catalysed by 2-methylcitrate synthase: citZ.
2. 2-Methylcitrate => 2-Methyl-trans-aconitate. Reaction R11263. No gene is listed for this step.
3. 2-Methyl-trans-aconitate => (Z)-But-2-ene-1,2,3-tricarboxylate. Reaction R11264. No gene is listed for this step.
* Alternative to steps 2-3: 2-Methylcitrate => (Z)-But-2-ene-1,2,3-tricarboxylate. 2-Methylcitrate <=> (Z)-But-2-ene-1,2,3-tricarboxylate + H2O (R04424, EC 4.2.1.79). Catalysed by 2-methylcitrate dehydratase: CFN77_09965.
4. (Z)-But-2-ene-1,2,3-tricarboxylate <=> (2S,3R)-3-Hydroxybutane-1,2,3-tricarboxylate. (2S,3R)-3-Hydroxybutane-1,2,3-tricarboxylate <=> (Z)-But-2-ene-1,2,3-tricarboxylate + H2O (R04425, EC 4.2.1.99). Catalysed by aconitate hydratase A / 2-methylisocitrate dehydratase: acnA.
5. (2S,3R)-3-Hydroxybutane-1,2,3-tricarboxylate <=> Succinate. (2S,3R)-3-Hydroxybutane-1,2,3-tricarboxylate <=> Pyruvate + Succinate (R00409, EC 4.1.3.30). Catalysed by methylisocitrate lyase: prpB (CFN77_09960).
6. Succinate <=> Fumarate. Reaction R02164 (sdhA, sdhB, CFN77_13465), as in step 8 of reaction sequence 3.
7. Fumarate <=> (S)-Malate. Reaction R01082 (fumC), as in step 9 of reaction sequence 3.
8. (S)-Malate <=> Oxaloacetate. Reaction R00342 (mdh), as in step 10 of reaction sequence 3.

## Reaction sequence 5
1. D-Ribulose 5-phosphate + Formaldehyde <=> D-arabino-Hex-3-ulose 6-phosphate (R05338, EC 4.1.2.43). Catalysed by 3-hexulose-6-phosphate synthase: hxlA (CFN77_12450).
2. D-arabino-Hex-3-ulose 6-phosphate <=> D-Fructose 6-phosphate (R05339, EC 5.3.1.27). Catalysed by 6-phospho-3-hexuloisomerase: hxlB (CFN77_12445).
3. D-Fructose 6-phosphate => D-Fructose 1,6-bisphosphate. Reaction R00756 (CFN77_13770), as in step 3 of reaction sequence 2.
4. D-Fructose 1,6-bisphosphate <=> D-Glyceraldehyde 3-phosphate. Reaction R01068 (CFN77_17770), as in step 4 of reaction sequence 2.

## Reaction sequence 6
1. Glycine + Lipoylprotein <=> [Protein]-S8-aminomethyldihydrolipoyllysine + CO2 (R03425, EC 1.4.4.2). Catalysed by glycine cleavage system P protein (glycine dehydrogenase) subunit 1: CFN77_11705; glycine cleavage system P protein (glycine dehydrogenase) subunit 2: CFN77_11700.
2. [Protein]-S8-aminomethyldihydrolipoyllysine + Tetrahydrofolate <=> Dihydrolipoylprotein + 5,10-Methylenetetrahydrofolate + Ammonia (R04125, EC 2.1.2.10). Catalysed by glycine cleavage system T protein (aminomethyltransferase): gcvT (CFN77_11710).
3. Dihydrolipoylprotein => Lipoylprotein. Dihydrolipoylprotein + NAD+ <=> Lipoylprotein + NADH + H+ (R03815, EC 1.8.1.4). Catalysed by dihydrolipoyl dehydrogenase: lpdA.
4. From the substrate of step 2: Glycine + Tetrahydrofolate => Ammonia + 5,10-Methylenetetrahydrofolate. Glycine + Tetrahydrofolate + NAD+ <=> 5,10-Methylenetetrahydrofolate + Ammonia + CO2 + NADH + H+ (R01221, EC 1.4.1.27). Catalysed by glycine cleavage system P protein (glycine dehydrogenase) subunit 1: CFN77_11705; glycine cleavage system P protein (glycine dehydrogenase) subunit 2: CFN77_11700; dihydrolipoyl dehydrogenase: lpdA; glycine cleavage system T protein (aminomethyltransferase): gcvT; glycine cleavage system H protein: CFN77_15775.

## Reaction sequence 7
1. 3-Phospho-D-glycerate => 3-Phosphonooxypyruvate. 3-Phospho-D-glycerate + NAD+ <=> 3-Phosphonooxypyruvate + NADH + H+ (R01513, EC 1.1.1.95). Catalysed by D-3-phosphoglycerate dehydrogenase / 2-oxoglutarate reductase: CFN77_10940.
2. 3-Phosphonooxypyruvate => O-Phospho-L-serine. O-Phospho-L-serine + 2-Oxoglutarate <=> 3-Phosphonooxypyruvate + L-Glutamate (R04173, EC 2.6.1.52). Catalysed by phosphoserine aminotransferase: serC (CFN77_05050).
3. O-Phospho-L-serine => L-Serine. O-Phospho-L-serine + H2O <=> L-Serine + Orthophosphate (R00582, EC 3.1.3.3). Catalysed by phosphoserine phosphatase: CFN77_13650.

## Reaction sequence 8
1. L-Serine => O-Acetyl-L-serine. L-Serine + Acetyl-CoA <=> O-Acetyl-L-serine + CoA (R00586, EC 2.3.1.30). Catalysed by serine O-acetyltransferase: cysE (CFN77_00625), CFN77_05435.
2. O-Acetyl-L-serine + Hydrogen sulfide => L-Cysteine. O-Acetyl-L-serine + Hydrogen sulfide <=> L-Cysteine + Acetate (R00897, EC 2.5.1.47). Catalysed by cysteine synthase: cysK (CFN77_00450), cysK (CFN77_14195).

## Reaction sequence 9
1. Acetyl-CoA <=> Acetyl phosphate. Acetyl-CoA + Orthophosphate <=> CoA + Acetyl phosphate (R00230, EC 2.3.1.8). Catalysed by phosphate acetyltransferase: pta (CFN77_18040).
2. Acetyl phosphate <=> Acetate. ATP + Acetate <=> ADP + Acetyl phosphate (R00315, EC 2.7.2.1). Catalysed by acetate kinase: CFN77_13860.

## Reaction sequence 10 (genes listed for only part of it)
1. CO2 + D-Ribulose 1,5-bisphosphate => 3-Phospho-D-glycerate. Reaction R00024. No gene is listed for this step.
2. 3-Phospho-D-glycerate <=> 3-Phospho-D-glyceroyl phosphate. Reaction R01512 (pgk), as in step 7 of reaction sequence 2.
3. 3-Phospho-D-glyceroyl phosphate <=> D-Glyceraldehyde 3-phosphate. Reaction R01061 (gap, CFN77_13700), as in step 6 of reaction sequence 2. Alternatively: Reaction R01063 (CFN77_13700), as in step 6 of reaction sequence 2.
4. D-Glyceraldehyde 3-phosphate <=> Glycerone phosphate. Reaction R01015 (CFN77_16340), as in step 5 of reaction sequence 2.
5. D-Glyceraldehyde 3-phosphate + Glycerone phosphate <=> D-Fructose 1,6-bisphosphate. Reaction R01068 (CFN77_17770), as in step 4 of reaction sequence 2.
6. D-Fructose 1,6-bisphosphate => D-Fructose 6-phosphate. D-Fructose 1,6-bisphosphate + H2O <=> D-Fructose 6-phosphate + Orthophosphate (R00762, EC 3.1.3.11). Catalysed by fructose-1,6-bisphosphatase II: glpX (CFN77_17755).
7. D-Fructose 6-phosphate + D-Glyceraldehyde 3-phosphate <=> D-Erythrose 4-phosphate + D-Xylulose 5-phosphate. Reaction R01067 (tkt), as in step 8 of reaction sequence 1.
8. D-Erythrose 4-phosphate + Glycerone phosphate => Sedoheptulose 1,7-bisphosphate. Sedoheptulose 1,7-bisphosphate <=> Glycerone phosphate + D-Erythrose 4-phosphate (R01829, EC 4.1.2.13). Catalysed by fructose-bisphosphate aldolase, class II: CFN77_17770.
9. From the product of step 7: D-Erythrose 4-phosphate + D-Fructose 6-phosphate <=> Sedoheptulose 7-phosphate + D-Glyceraldehyde 3-phosphate. Reaction R08575 (CFN77_17765), as in step 7 of reaction sequence 1.
10. From the product of step 8: Sedoheptulose 1,7-bisphosphate => Sedoheptulose 7-phosphate. Reaction R01845. No gene is listed for this step.
11. Sedoheptulose 7-phosphate + D-Glyceraldehyde 3-phosphate <=> D-Ribose 5-phosphate + D-Xylulose 5-phosphate. Reaction R01641 (tkt), as in step 6 of reaction sequence 1.
12. D-Ribose 5-phosphate <=> D-Ribulose 5-phosphate. Reaction R01056 (rpiB), as in step 5 of reaction sequence 1.
13. From the product of step 11: D-Xylulose 5-phosphate <=> D-Ribulose 5-phosphate. Reaction R01529 (CFN77_08075), as in step 4 of reaction sequence 1.
14. D-Ribulose 5-phosphate => D-Ribulose 1,5-bisphosphate. Reaction R01523. No gene is listed for this step.

## Reaction sequence 11 (genes listed for only part of it)
1. D-Gluconic acid => 2-Dehydro-3-deoxy-D-gluconate. Reaction R01538. No gene is listed for this step.
2. 2-Dehydro-3-deoxy-D-gluconate => 2-Dehydro-3-deoxy-6-phospho-D-gluconate. ATP + 2-Dehydro-3-deoxy-D-gluconate <=> ADP + 2-Dehydro-3-deoxy-6-phospho-D-gluconate (R01541, EC 2.7.1.45). Catalysed by 2-dehydro-3-deoxygluconokinase: CFN77_17215.
3. 2-Dehydro-3-deoxy-6-phospho-D-gluconate <=> D-Glyceraldehyde 3-phosphate + Pyruvate (R05605, EC 4.1.2.14). Catalysed by 2-dehydro-3-deoxyphosphogluconate aldolase / (4S)-4-hydroxy-2-oxoglutarate aldolase: eda (CFN77_17210).
4. D-Glyceraldehyde 3-phosphate <=> 3-Phospho-D-glyceroyl phosphate. Reaction R01061 (gap, CFN77_13700), as in step 6 of reaction sequence 2. Alternatively: Reaction R01063 (CFN77_13700), as in step 6 of reaction sequence 2.
5. 3-Phospho-D-glyceroyl phosphate <=> 3-Phospho-D-glycerate. Reaction R01512 (pgk), as in step 7 of reaction sequence 2.

## Further reactions
* Acetyl-CoA => Malonyl-CoA. ATP + Acetyl-CoA + HCO3- <=> ADP + Orthophosphate + Malonyl-CoA (R00742, EC 6.4.1.2). Catalysed by acetyl-CoA carboxylase, biotin carboxylase subunit: CFN77_09640, accC (CFN77_11590); acetyl-CoA carboxylase carboxyl transferase subunit alpha: accA (CFN77_13775); acetyl-CoA carboxylase carboxyl transferase subunit beta: accD (CFN77_13780); acetyl-CoA carboxylase biotin carboxyl carrier protein: CFN77_09635, accB (CFN77_11595).
* Propanoyl-CoA => (S)-Methylmalonyl-CoA. ATP + Propanoyl-CoA + HCO3- <=> ADP + Orthophosphate + (S)-Methylmalonyl-CoA (R01859, EC 6.4.1.3). Catalysed by propionyl-CoA carboxylase beta subunit: CFN77_11420.
* (S)-Methylmalonyl-CoA => (R)-Methylmalonyl-CoA. (R)-Methylmalonyl-CoA <=> (S)-Methylmalonyl-CoA (R02765, EC 5.1.99.1). Catalysed by methylmalonyl-CoA/ethylmalonyl-CoA epimerase: mce (CFN77_11425).
* Crotonoyl-CoA <=> (S)-3-Hydroxybutanoyl-CoA. (S)-3-Hydroxybutanoyl-CoA <=> Crotonoyl-CoA + H2O (R03026, EC 4.2.1.150). Catalysed by short-chain-enoyl-CoA hydratase: CFN77_09625.
* (S)-3-Hydroxybutanoyl-CoA <=> Acetoacetyl-CoA. (S)-3-Hydroxybutanoyl-CoA + NAD+ <=> Acetoacetyl-CoA + NADH + H+ (R01975, EC 1.1.1.35). Catalysed by 3-hydroxyacyl-CoA dehydrogenase: CFN77_15795.
* Acetoacetyl-CoA <=> Acetyl-CoA. 2 Acetyl-CoA <=> CoA + Acetoacetyl-CoA (R00238, EC 2.3.1.9). Catalysed by acetyl-CoA C-acetyltransferase: CFN77_12680, CFN77_17820.
* (R)-3-Hydroxybutanoyl-CoA <=> Crotonoyl-CoA. (R)-3-Hydroxybutanoyl-CoA <=> Crotonoyl-CoA + H2O (R03027, EC 4.2.1.55). Catalysed by 3-hydroxybutyryl-CoA dehydratase: CFN77_01315.
* (2S)-Ethylmalonyl-CoA <=> (2R)-Ethylmalonyl-CoA (R09979, EC 5.1.99.1). Catalysed by methylmalonyl-CoA/ethylmalonyl-CoA epimerase: mce.
* Pyruvate => Oxaloacetate. ATP + Pyruvate + HCO3- <=> ADP + Orthophosphate + Oxaloacetate (R00344, EC 6.4.1.1). Catalysed by pyruvate carboxylase: pyc (CFN77_07565).
* Hydrogen peroxide => Oxygen. 2 Hydrogen peroxide <=> Oxygen + 2 H2O (R00009, EC 1.11.1.6). Catalysed by catalase: CFN77_04760, CFN77_19620.
* Glycine => L-Serine. 5,10-Methylenetetrahydrofolate + Glycine + H2O <=> Tetrahydrofolate + L-Serine (R00945, EC 2.1.2.1). Catalysed by glycine hydroxymethyltransferase: CFN77_17670.
* (S)-Malate <=> Pyruvate. (S)-Malate + NAD+ <=> Pyruvate + CO2 + NADH + H+ (R00214, EC 1.1.1.38). Catalysed by malate dehydrogenase (oxaloacetate-decarboxylating): CFN77_13785, CFN77_14155, CFN77_17735.
* Acetate => Acetyl-CoA. ATP + Acetate + CoA <=> AMP + Diphosphate + Acetyl-CoA (R00235, EC 6.2.1.1). Catalysed by acetyl-CoA synthetase: CFN77_09615, CFN77_13975, acsA (CFN77_14065).
* Formate + Tetrahydrofolate => 10-Formyltetrahydrofolate. Tetrahydrofolate + Formate + ATP <=> ADP + Orthophosphate + 10-Formyltetrahydrofolate (R00943, EC 6.3.4.3). Catalysed by formate--tetrahydrofolate ligase: CFN77_10355.
* 10-Formyltetrahydrofolate => 5,10-Methenyltetrahydrofolate. 5,10-Methenyltetrahydrofolate + H2O <=> 10-Formyltetrahydrofolate + H+ (R01655, EC 3.5.4.9). Catalysed by methylenetetrahydrofolate dehydrogenase (NADP+) / methenyltetrahydrofolate cyclohydrolase: folD (CFN77_11575).
* 5,10-Methenyltetrahydrofolate => 5,10-Methylenetetrahydrofolate. 5,10-Methylenetetrahydrofolate + NADP+ <=> 5,10-Methenyltetrahydrofolate + NADPH (R01220, EC 1.5.1.5). Catalysed by methylenetetrahydrofolate dehydrogenase (NADP+) / methenyltetrahydrofolate cyclohydrolase: folD.
* Propanoyl-CoA => Propenoyl-CoA. Electron-transferring flavoprotein + Propanoyl-CoA <=> Reduced electron-transferring flavoprotein + Propenoyl-CoA (R04432, EC 1.3.8.1). Catalysed by butyryl-CoA dehydrogenase: CFN77_17805.
* 3-Oxopropanoate => Acetyl-CoA. 3-Oxopropanoate + CoA + NAD+ <=> Acetyl-CoA + CO2 + NADH + H+ (R00705, EC 1.2.1.18, 1.2.1.27). Catalysed by malonate-semialdehyde dehydrogenase (acetylating) / methylmalonate-semialdehyde dehydrogenase: mmsA (CFN77_09465).
* 3-Oxopropanoate => Acetyl-CoA. 3-Oxopropanoate + CoA + NADP+ <=> Acetyl-CoA + CO2 + NADPH + H+ (R00706, EC 1.2.1.18). Catalysed by malonate-semialdehyde dehydrogenase (acetylating) / methylmalonate-semialdehyde dehydrogenase: mmsA.
* Oxaloacetate => Phosphoenolpyruvate. ATP + Oxaloacetate <=> ADP + Phosphoenolpyruvate + CO2 (R00341, EC 4.1.1.49). Catalysed by phosphoenolpyruvate carboxykinase (ATP): pckA (CFN77_14430).
* D-Ribose 5-phosphate <=> 5-Phospho-alpha-D-ribose 1-diphosphate. ATP + D-Ribose 5-phosphate <=> AMP + 5-Phospho-alpha-D-ribose 1-diphosphate (R01049, EC 2.7.6.1). Catalysed by ribose-phosphate pyrophosphokinase: CFN77_00330.
* Pyruvate => Acetyl-CoA. Pyruvate + CoA + NAD+ <=> Acetyl-CoA + CO2 + NADH + H+ (R00209, EC 1.2.1.104). Catalysed by pyruvate dehydrogenase E1 component subunit alpha: pdhA (CFN77_07425); pyruvate dehydrogenase E1 component subunit beta: CFN77_07430; dihydrolipoyl dehydrogenase: lpdA; pyruvate dehydrogenase E2 component (dihydrolipoyllysine-residue acetyltransferase): CFN77_02675, CFN77_06560, CFN77_07435.
* Butanoyl-CoA => Crotonoyl-CoA. Butanoyl-CoA + FAD <=> FADH2 + Crotonoyl-CoA (R01175, EC 1.3.8.1). Catalysed by butyryl-CoA dehydrogenase: CFN77_17805.
* (S)-3-Hydroxybutanoyl-CoA <=> Acetoacetyl-CoA. (S)-3-Hydroxybutanoyl-CoA + NADP+ <=> Acetoacetyl-CoA + NADPH + H+ (R01976, EC 1.1.1.157). Catalysed by 3-hydroxybutyryl-CoA dehydrogenase: CFN77_17815.
* 2-Oxoglutarate => Succinyl-CoA. 2-Oxoglutarate + CoA + NAD+ <=> Succinyl-CoA + CO2 + NADH + H+ (R08549, EC 1.2.1.105). Catalysed by 2-oxoglutarate dehydrogenase E1 component: sucA; dihydrolipoyl dehydrogenase: lpdA; 2-oxoglutarate dehydrogenase E2 component (dihydrolipoamide succinyltransferase): odhB.
* alpha-D-Glucose 6-phosphate <=> beta-D-Fructose 6-phosphate (R02740, EC 5.3.1.9). Catalysed by glucose-6-phosphate isomerase: CFN77_15120.
* L-Serine => Ammonia + Pyruvate. L-Serine <=> Pyruvate + Ammonia (R00220, EC 4.3.1.17, 4.3.1.19). Catalysed by L-serine dehydratase: sdaAB (CFN77_08105), sdaAA (CFN77_08110); threonine dehydratase: ilvA (CFN77_10285).
* D-Gluconic acid => 6-Phospho-D-gluconate. ATP + D-Gluconic acid <=> ADP + 6-Phospho-D-gluconate (R01737, EC 2.7.1.12). Catalysed by gluconokinase: gntK (CFN77_19010).
* Formaldehyde => Formate. Formaldehyde + NAD+ + H2O <=> Formate + NADH + H+ (R00604, EC 1.2.1.46). Catalysed by glutathione-independent formaldehyde dehydrogenase: fdhA (CFN77_12585).
* Formaldehyde => Formate. S-(Hydroxymethyl)glutathione + NAD+ <=> S-Formylglutathione + NADH + H+ (R06983, EC 1.1.1.284). Catalysed by S-(hydroxymethyl)glutathione dehydrogenase / alcohol dehydrogenase: CFN77_01520.
* Links beta-D-Glucose and D-Glucono-1,5-lactone. beta-D-Glucose + NAD+ <=> D-Glucono-1,5-lactone + NADH + H+ (R01520, EC 1.1.1.47). Catalysed by glucose 1-dehydrogenase: CFN77_01640, CFN77_11380.
* Links beta-D-Glucose and D-Glucono-1,5-lactone. beta-D-Glucose + NADP+ <=> D-Glucono-1,5-lactone + NADPH + H+ (R01521, EC 1.1.1.47). Catalysed by glucose 1-dehydrogenase: CFN77_01640, CFN77_11380.

This pathway is Carbon metabolism - Bacillus altitudinis.
KEGG pathway balt01200
Class: Pathway map

Carbon metabolism is the most basic aspect of life. This map presents an overall view of central carbon metabolism, where the number of carbons is shown for each compound denoted by a circle, excluding a cofactor (CoA, CoM, THF, or THMPT) that is replaced by an asterisk. The map contains carbon utilization pathways of glycolysis (map00010), pentose phosphate pathway (map00030), and citrate cycle (map00020), and six known carbon fixation pathways (map00710 and map00720) as well as some pathways of methane metabolism (map00680). The six carbon fixation pathways are: (1) reductive pentose phosphate cycle (Calvin cycle) in plants and cyanobacteria that perform oxygenic photosynthesis, (2) reductive citrate cycle in photosynthetic green sulfur bacteria and some chemolithoautotrophs, (3) 3-hydroxypropionate bi-cycle in photosynthetic green nonsulfur bacteria, two variants of 4-hydroxybutyrate pathways in Crenarchaeota called (4) hydroxypropionate-hydroxybutyrate cycle and (5) dicarboxylate-hydroxybutyrate cycle, and (6) reductive acetyl-CoA pathway in methanogenic bacteria.

## Modules complete in this genome
* Serine biosynthesis, glycerate-3P => serine (M00020)
* Cysteine biosynthesis, serine => cysteine (M00021)
* Formaldehyde assimilation, ribulose monophosphate pathway (M00345)
* Citrate cycle, first carbon oxidation, oxaloacetate => 2-oxoglutarate (M00010)
* Citrate cycle, second carbon oxidation, 2-oxoglutarate => oxaloacetate (M00011)
* Glycolysis, core module involving three-carbon compounds (M00002)
* Pentose phosphate pathway (Pentose phosphate cycle) (M00004)
* PRPP biosynthesis, ribose-5P => PRPP (M00005)
* Pentose phosphate pathway, oxidative phase, glucose-6P => ribulose-5P (M00006)
* Glycolysis (Embden-Meyerhof pathway), glucose => pyruvate (M00001)
* Pentose phosphate pathway, non-oxidative phase, fructose-6P => ribose-5P (M00007)
* Citrate cycle (TCA cycle, Krebs cycle) (M00009)
* Glycine cleavage system (M00621)
* Phosphate acetyltransferase-acetate kinase pathway, acetyl-CoA => acetate (M00579)
* Pyruvate oxidation, pyruvate => acetyl-CoA (M00307)
* Methylcitrate cycle (M00982)
